AGORA2 Lactobacillus reuteri SD2112 ATCC 55730: Starch and sucrose metabolism
Organism: Lactobacillus reuteri SD2112 ATCC 55730
11 reactions and 5 genes.
Reactions are grouped by the subsystem they have in other AGORA2 strains.

reaction | equation | compartment | EC | gene rule | PMID
DEXTRINASE: Maltodextrin glucosidase (dextrin) | Dextrin + 5 H2O -> 6 D-glucose | cytoplasm | 3.2.1.20 | 491077.3.peg.337 | -
MLTP4: Maltose phosphorylase | Maltose + phosphate <-> beta D-Glucose 1-phosphate + D-glucose | cytoplasm | 2.4.1.8 | 491077.3.peg.312 | -
TREGLUDR2: alpha,alpha-Trehalose:orthophosphate beta-D-glucosyltransferase | phosphate + Trehalose <-> beta D-Glucose 1-phosphate + D-glucose | cytoplasm | 2.4.1.64 | 491077.3.peg.312 | -
ISOMALT: Isomaltose 6-alpha-D-glucanohydrolase | H2O + Isomaltose, Brachiose -> 2 D-glucose | cytoplasm | 3.2.1.10 | 491077.3.peg.337 | -
MLTG5: Maltodextrin glucosidase (maltoheptaose) | H2O + maltoheptaose -> D-glucose + Maltohexaose | cytoplasm | 3.2.1.1 | 491077.3.peg.337 | -
MLTG4: Maltodextrin glucosidase (maltohexaose) | H2O + Maltohexaose -> D-glucose + maltopentaose | cytoplasm | 3.2.1.1 | 491077.3.peg.337 | -
MLTG3: Maltodextrin glucosidase (maltopentaose) | H2O + maltopentaose -> D-glucose + Maltotetraose | cytoplasm | 3.2.1.1 | 491077.3.peg.337 | -
MLTG2: Maltodextrin glucosidase (maltotetraose) | H2O + Maltotetraose -> D-glucose + maltotriose | cytoplasm | 3.2.1.1 | 491077.3.peg.337 | -
MLTG1: Maltodextrin Glucosidase (Maltotriose) | H2O + maltotriose -> D-glucose + Maltose | cytoplasm | 3.2.1.20 | 491077.3.peg.337 | -
MALT: Alpha-Glucosidase | H2O + Maltose -> 2 D-glucose | cytoplasm | 3.2.1.20 | 491077.3.peg.1945 or 491077.3.peg.337 | -
MALTATr: maltose O-acetyltransferase | Acetyl-CoA + Maltose <-> Acetyl-maltose + CoA | cytoplasm | 2.3.1.79 | 491077.3.peg.1742 and 491077.3.peg.1743 | -